Inositol phosphate metabolism in Lacticaseibacillus rhamnosus
Subsystem of Lactobacillus rhamnosus strain Lrh45 (Tjmoutinho/Lactobacillus), a genome-scale metabolic model of Lacticaseibacillus rhamnosus. It holds 6 reactions and 7 genes.
The model file names no subsystems; reactions are grouped by the subsystem or pathway that their identifiers have in BiGG, VMH, KEGG or MetaCyc, so a group may be only a fragment of its pathway.

1. 1D-myo-Inositol 1-phosphate phosphohydrolase (rxn00881_c), EC 3.1.3.25
   H2O + Inositol 1-phosphate => Phosphate + L-Inositol  (cytosol)
   Genes: 47715_._174_._peg_._1710

2. ATP:1D-myo-inositol-1,3,4,6-tetrakisphosphate 5-phosphotransferase (rxn02489_c), EC 2.7.1.140
   ATP + Inositol 1,3,4,6-tetrakisphosphate <=> ADP + Inositol 1,3,4,5,6-pentakisphosphate  (cytosol)
   Genes: 47715_._174_._peg_._2399 or 47715_._174_._peg_._3237 or 47715_._174_._peg_._694

3. 1D-myo-Inositol 4-phosphate phosphohydrolase (rxn00882_c), EC 3.1.3.25
   H2O + Inositol 4-phosphate => Phosphate + L-Inositol  (cytosol)
   Genes: 47715_._174_._peg_._1710

4. 2,4,6/3,5-Pentahydroxycyclohexanone hydro-lyase (rxn02007_c), EC 4.2.1.44
   2-Inosose => H2O + DKDI  (cytosol)
   Genes: 47715_._174_._peg_._2016

5. 3D-(3,5/4)-Trihydroxycyclohexane-1,2-dione acylhydrolase (decyclizing) (rxn12147_c), EC 3.7.1.-, 3.7.1.22
   H2O + DKDI => H+ + 5-Deoxy glucuronic acid  (cytosol)
   Genes: 47715_._174_._peg_._2019

6. 5-Deoxy-glucuranate isomerase (rxn12146_c), EC 5.3.1.-
   5-Deoxy glucuronic acid <=> DKH  (cytosol)
   Genes: 47715_._174_._peg_._1046

Genes: 47715_._174_._peg_._1710, 47715_._174_._peg_._2399, 47715_._174_._peg_._3237, 47715_._174_._peg_._694, 47715_._174_._peg_._1046, 47715_._174_._peg_._2016, 47715_._174_._peg_._2019